One subsystem of AGORA2 Enterococcus faecalis Com 2, a genome-scale metabolic model of Enterococcus faecalis Com 2, version 2.01: 9 reactions and 6 genes.

- H2O + 1D-myo-inositol 1-phosphate(2-) -> myo-inositol + phosphate in the cytosol. Myo-Inositol 1-Phosphatase (EC 3.1.3.25), encoded by UE5_RS14470.
- myo-inositol + NAD+ -> 2-Inosose + H+ + NADH in the cytosol. inositol 2 dehydrogenase (EC 1.1.1.18), encoded by UE5_RS13920.
- 2-Inosose -> D-2,3-Diketo 4-deoxy-epi-inositol + H2O in the cytosol. 2-Inosose dehydratase (EC 4.2.1.44), encoded by UE5_RS13915.
- D-2,3-Diketo 4-deoxy-epi-inositol + H2O -> 2-deoxy-5-keto-D-gluconic acid + H+ in the cytosol. D-2,3-Diketo 4-deoxy-epi-inositol dehydratase (EC 3.7.1), encoded by UE5_RS13940.
- 5-Deoxy glucuronic acid <-> 2-deoxy-5-keto-D-gluconic acid in the cytosol. 5-deoxy-glucuronate isomerase (EC 5.3.1.-) (EC 5.3.1.30), encoded by UE5_RS13935.
- ATP + 2-deoxy-5-keto-D-gluconic acid -> ADP + 6-phosphonato-5-dehydro-2-deoxy-D-gluconate(3-) + H+ in the cytosol. 2-Deoxy-5-Keto-D-gluconate kinase (EC 2.7.1.92), encoded by UE5_RS13945 and UE5_RS13935.
- D-2,3-Diketo 4-deoxy-epi-inositol + H2O -> 5-Deoxy glucuronic acid + H+ in the cytosol. D-2,3-Dikety 4-deoxy-epi-inisitol dehydratase (EC 3.7.1.22), encoded by UE5_RS13940.
- H2O + 1D-myo-inositol 3-phosphate(2-) -> myo-inositol + phosphate in the cytosol. Myo-Inositol 3-Phosphatase (EC 3.1.3.25), encoded by UE5_RS14470.
- H2O + 1D-myo-inositol 4-phosphate(2-) -> myo-inositol + phosphate in the cytosol. Myo-Inositol 4-Phosphatase (EC 3.1.3.25), encoded by UE5_RS14470.

Genes: UE5_RS13915, UE5_RS13935, UE5_RS13945, UE5_RS13940, UE5_RS13920, UE5_RS14470

Subsystem: Inositol phosphate metabolism